273121.8 (emmamglass/PATHGENN): Glyoxylate and dicarboxylate metabolism
Organism: Wolinella succinogenes DSM 1740
8 reactions and 19 genes.
The model file names no subsystems; reactions are grouped by the subsystem or pathway that their identifiers have in BiGG, VMH, KEGG or MetaCyc, so a group may be only a fragment of its pathway.
Gene identifiers with a prefix, such as rsa:RSal33209_0845, appear to be sequence matches in KEGG and can belong to other species.

reaction | equation | compartment | EC | gene rule | PMID
rxn31381_c: CAT | 2 H2O2 -> 2 H2O + O2 | cytosol | 1.11.1.21, 1.11.1.6 | rsa:RSal33209_0845 | -
rxn00245_c: (R,R)-Tartrate Hydro-Lyase (Oxaloacetate-Forming) | Tartrate -> H2O + Oxaloacetate | cytosol | 4.2.1.32 | wsu:WS1530 or wsu:WS1529 | -
rxn32194_c: Formyltetrahydrofolate Hydrolase | H2O + 10-Formyltetrahydrofolate <-> Formate + H+ + Tetrahydrofolate | cytosol | 3.5.1.10 | wsu:WS1475 | -
rxn33328_c: Nad+ Oxidoreductase | Formate + NAD -> CO2 + NADH | cytosol | 1.17.1.9, 1.2.1.2 | wsu:WS0027 or wsu:WS0029 or wsu:WS1146 or wsu:WS0733 or wsu:WS0579 or wsu:WS0028 or wsu:WS0126 or wsu:WS0578 or sutt:SUTMEG_01470 | -
rxn19763_c: Aminomethyltransferase | NAD + Glycine + Tetrahydrofolate <-> NADH + CO2 + NH3 + 5-10-Methylenetetrahydrofolate | cytosol | 1.4.4.2, 1.8.1.4, 2.1.2.10 | let:O77CONTIG1_04437 | -
rxn35247_c: Phosphoglycolate Phosphatase, Glyoxysomal | 2-Phosphoglycolate + H2O -> Phosphate + Glycolate | cytosol | 3.1.3.18 | wsu:WS2133 | -
rxn34300_c: Glycolate dehydrogenase (NAD) | Glycolate + NAD <-> Glyoxalate + NADH + H+ | cytosol | 1.1.1.26, 1.1.1.29, 1.1.99.14 | hty:BN2458_PEG0623 | -
rxn34231_c: (S)-2-Hydroxy-Acid Oxidase | O2 + Glycolate -> H2O2 + Glyoxalate | cytosol | 1.1.3.15 | wsu:WS1750 or wsu:WS0267 or bts:Btus_1991 | -